One subsystem of SRR9206191.asm1 (Gibbons-Lab/2021_microbiome_course_data), a genome-scale metabolic model of an organism or community that the file does not name: 8 reactions and 11 genes.
The model file names no subsystems; reactions are grouped by the subsystem or pathway that their identifiers have in BiGG, VMH, KEGG or MetaCyc, so a group may be only a fragment of its pathway.

- ATP + D-Galactose => ADP + D-Galactose 6-phosphate + H+ in the cytosol. A6PAG, encoded by k141_111_17.
- ATP + Beta D-Galactose => ADP + D-Galactose 6-phosphate + H+ in the cytosol. A6PAG2, encoded by k141_111_17.
- CTP + D-Fructose 6-phosphate => CDP + D-Fructose 1,6-bisphosphate + H+ in the cytosol. CD6P, encoded by k141_32_72.
- D-Fructose 1-phosphate <=> Dihydroxyacetone phosphate + D-Glyceraldehyde in the cytosol. D Fructose 1 phosphate D glyceraldehyde 3 phosphate lyase (EC 4.1.2.13), encoded by k141_85_26.
- D-Fructose 6-phosphate + ITP => D-Fructose 1,6-bisphosphate + H+ + IDP in the cytosol. ID6P, encoded by k141_32_72.
- GTP + H+ + D-Mannose 1-phosphate => GDP-D-mannose + Diphosphate in the cytosol. Mannose 1 phosphate guanylyltransferase (EC 2.7.7.13), encoded by k141_13_23 or k141_33_10 or k141_33_23 or k141_51_23.
- NAD+ + D-Sorbitol => D-Fructose + H+ + NADH in the cytosol. D sorbitol dehydrogenase  D fructose producing (EC 1.1.1.14, 1.1.1.15), encoded by k141_44_6 or k141_71_25 or k141_82_82 or k141_91_4.
- D-Fructose 6-phosphate + UTP => D-Fructose 1,6-bisphosphate + H+ + UDP in the cytosol. UTP:D-fructose-6-phosphate 1-phosphotransferase EC:2.7.1.11, encoded by k141_32_72.

Genes: k141_111_17, k141_32_72, k141_85_26, k141_13_23, k141_33_10, k141_33_23, k141_51_23, k141_44_6, k141_71_25, k141_82_82, k141_91_4

Subsystem: Fructose and mannose metabolism